AGORA2 Streptococcus salivarius 57 I: Heme synthesis
Organism: Streptococcus salivarius 57 I
7 reactions and 2 genes.

1. Ferrochelatase, Cytosol
   Fe2+ + Protoporphyrin => 2 H+ + Protoheme  (cytosol)
   Genes: Streptococcus_salivarius_57_I__.RAST.CDS.952

2. glutamate-1-semialdehyde aminotransferase, EC 5.4.3.8
   L-Glutamate 1-semialdehyde <=> 5-Amino-4-oxopentanoate  (cytosol)

3. Porphobilinogen Synthase, EC 4.2.1.24
   2 5-Amino-4-oxopentanoate => 2 H2O + H+ + Porphobilinogen  (cytosol)

4. Hydroxymethylbilane Synthase, EC 2.5.1.61, 4.3.1.8
   H2O + 4 Porphobilinogen => Hydroxymethylbilane + 4 Ammonium  (cytosol)

5. Uroporphyrinogen-Iii Synthase, EC 4.2.1.75
   Hydroxymethylbilane => H2O + Uroporphyrinogen III  (cytosol)

6. Uroporphyrinogen Decarboxylase (Uroporphyrinogen Iii), EC 4.1.1.37
   4 H+ + Uroporphyrinogen III => 4 CO2 + Coproporphyrinogen III  (cytosol)

7. Coproporphyrinogen Oxidase (O2 Required), EC 1.3.3.3
   Coproporphyrinogen III + 2 H+ + O2 => 2 CO2 + 2 H2O + Protoporphyrinogen IX  (cytosol)
   Genes: Streptococcus_salivarius_57_I__.RAST.CDS.1214